# Bacterial invasion of epithelial cells - Burkholderia thailandensis USAMRU Malaysia #20
KEGG pathway bthm05100
Organism: Burkholderia thailandensis USAMRU Malaysia #20 (Prokaryotes > Bacteria > Betaproteobacteria > Burkholderia)
Genes are placed on KEGG's reference pathway by orthology. The organism may not use every step.
Only part of this genome's gene assignments is listed here.
Class: Human Diseases > Infectious disease: bacterial

[Genes]
- bipB (BTRA_3622): invasin B [K13285]
- BTRA_3623: invasin C [K13286]
- BTRA_3625: invasin D [K13287]
- bopE (BTRA_3629): guanine nucleotide exchange factor SopE [K13741]
